One subsystem of EMBL GEMs Actinomyces israelii DSM 43320, a genome-scale metabolic model of Actinomyces israelii DSM 43320: 10 reactions and 11 genes.
The model file names no subsystems; reactions are grouped by the subsystem or pathway that their identifiers have in BiGG, VMH, KEGG or MetaCyc, so a group may be only a fragment of its pathway.

reaction | equation | compartment | EC | gene rule | PMID
Oxoglutarate dehydrogenase (dihydrolipoamide S-succinyltransferase) | CoA + S Succinyldihydrolipoamide => Succinyl-CoA + Dihydrolipoamide | cytosol | 2.3.1.61 | WP_043561984.1 | -
Succinyl-CoA synthetase (ADP-forming) | ATP + CoA + Succinate <=> ADP + Phosphate + Succinyl-CoA | cytosol | 6.2.1.5 | WP_043563468.1 and WP_043563470.1 | -
Fumarase | Fumarate + H2O <=> L-Malate | cytosol | 4.2.1.2 | WP_043564820.1 | -
Malate dehydrogenase | L-Malate + NAD+ <=> H+ + NADH + Oxaloacetate | cytosol | 1.1.1.37 | WP_043563361.1 or WP_043563459.1 or WP_043564586.1 | -
Citrate synthase | Acetyl-CoA + H2O + Oxaloacetate => Citrate + CoA + H+ | cytosol | 2.3.3.3 | WP_084682667.1 | -
Aconitase | Citrate <=> Isocitrate | cytosol | 4.2.1.3 | WP_043558077.1 | -
Aconitase (half-reaction B, Isocitrate hydro-lyase) | Cis-Aconitate + H2O <=> Isocitrate | cytosol | 4.2.1.3 | WP_043558077.1 | -
Isocitrate dehydrogenase (NADP) | Isocitrate + NADP+ <=> 2-Oxoglutarate + CO2 + NADPH | cytosol | 1.1.1.42 | WP_043561289.1 | -
2 oxoglutarate decarboxylase | 2-Oxoglutarate + H+ => CO2 + Succinic semialdehyde | cytosol | 4.1.1.71 | WP_043561263.1 | -
Aconitase (half-reaction A, Citrate hydro-lyase) | Citrate <=> Cis-Aconitate + H2O | cytosol | 4.2.1.3 | WP_043558077.1 | -

Subsystem: Citric Acid Cycle